One subsystem of Path2Models BMID000000141809, a genome-scale metabolic model of Pseudoalteromonas haloplanktis (strain TAC 125): 3 reactions and 5 genes.
The model assigns no subsystems; reactions are grouped by the KEGG pathway of their KEGG reaction, so a group may be only a fragment of its pathway. Arrows are two-way because the pipeline did not curate directions.

- 3-methyl-2-oxobutanoate + L-glutamate <-> L-valine zwitterion + 2-oxoglutarate in the intracellular. L-Valine:2-oxoglutarate aminotransferase (EC 2.6.1.42, 2.6.1.6), encoded by PSHAa1270 or PSHAa1167 or PSHAa1323 or PSHAa1703 or MetaCyc_GJIU_1304_MONOMER.
- 2-oxoglutarate + L-isoleucine zwitterion <-> (S)-3-methyl-2-oxovalerate + L-glutamate in the intracellular. L-Isoleucine:2-oxoglutarate aminotransferase (EC 2.6.1.42, 2.6.1.67), encoded by PSHAa1270 or PSHAa1167 or MetaCyc_GJIU_1304_MONOMER.
- 4-methyl-2-oxopentanoate + L-glutamate <-> L-leucine zwitterion + 2-oxoglutarate in the intracellular. L-Leucine:2-oxoglutarate aminotransferase (EC 2.6.1.42, 2.6.1.6, 2.6.1.67), encoded by PSHAa1270 or PSHAa1167 or MetaCyc_GJIU_1304_MONOMER.

Subsystem: Glucosinolate biosynthesis